One subsystem of AGORA 1.03 Pseudomonas stutzeri DSM 4166, a genome-scale metabolic model of Pseudomonas stutzeri DSM 4166: 11 reactions and 13 genes.

1. glutamate racemase, EC 5.1.1.3
   D-Glutamate <-> L-glutamate(1-)  (cytosol)
   Genes: 996285.3.peg.3351

2. 4-aminobutyrate transaminase
   4-Aminobutanoate + 2-Oxoglutarate <-> L-glutamate(1-) + Succinic semialdehyde  (cytosol)
   Genes: g.3863.peg.4164

3. L-Alanine Transaminase, EC 2.6.1.2
   2-Oxoglutarate + L-alanine <-> L-glutamate(1-) + pyruvate  (cytosol)
   Genes: 996285.3.peg.2643

4. Glutamine Synthetase, EC 6.3.1.2
   ATP + L-glutamate(1-) + Ammonium -> ADP + L-glutamine + H+ + phosphate  (cytosol)
   Genes: 996285.3.peg.2031 or 996285.3.peg.413

5. glutaminase, EC 1.4.1.13, 1.4.7.1, 3.5.1.2
   L-glutamine + H2O -> L-glutamate(1-) + Ammonium  (cytosol)
   Genes: 996285.3.peg.258

6. glutamate dehydrogenase (NAD), EC 1.4.1.2, 1.4.1.3, 1.4.1.4
   L-glutamate(1-) + H2O + NAD+ -> 2-Oxoglutarate + H+ + NADH + Ammonium  (cytosol)
   Genes: 996285.3.peg.2499

7. glutamate dehydrogenase (NADP), EC 1.4.1.13, 1.4.1.3, 1.4.1.4
   L-glutamate(1-) + H2O + NADP+ <-> 2-Oxoglutarate + H+ + NADPH + Ammonium  (cytosol)
   Genes: 996285.3.peg.885

8. L-Glutamate:NADP+ oxidoreductase (transaminating)
   2 L-glutamate(1-) + NADP+ <-> 2-Oxoglutarate + L-glutamine + H+ + NADPH  (cytosol)
   Genes: g.3863.peg.3784 and g.3863.peg.3225

9. glutamate synthase (NADPH), EC 1.4.1.13
   2-Oxoglutarate + L-glutamine + H+ + NADPH -> 2 L-glutamate(1-) + NADP+  (cytosol)
   Genes: 996285.3.peg.627 or 996285.3.peg.628

10. 1-pyrroline-5-carboxylate dehydrogenase, EC 1.2.1.88, 1.5.1.12
   1-Pyrroline-5-carboxylate + 2 H2O + NAD+ -> L-glutamate(1-) + H+ + NADH  (cytosol)
   Genes: g.3863.peg.798

11. 1-pyrroline-5-carboxylate dehydrogenase, EC 1.2.1.88, 1.5.1.12
   L-Glutamate 5-semialdehyde + H2O + NAD+ -> L-glutamate(1-) + 2 H+ + NADH  (cytosol)
   Genes: g.3863.peg.798

Genes: g.3863.peg.4164, 996285.3.peg.2643, 996285.3.peg.2031, 996285.3.peg.413, 996285.3.peg.2499, 996285.3.peg.885, 996285.3.peg.258, g.3863.peg.3784, g.3863.peg.3225, 996285.3.peg.3351, 996285.3.peg.627, 996285.3.peg.628, g.3863.peg.798

Subsystem: Glutamate metabolism